One Carbon pool by folate in Pseudomonas putida KT2440
Subsystem of Pseudomonas putida KT2440 (matthiaskoenig/cy3sbml), a genome-scale metabolic model of Pseudomonas putida KT2440. It holds 6 reactions and 8 genes.

1. Dihydrofolate reductase (DHFR), EC 1.5.1.3
   7,8-Dihydrofolate + H+ + Nicotinamide adenine dinucleotide phosphate - reduced <-> Nicotinamide adenine dinucleotide phosphate + 5,6,7,8-Tetrahydrofolate  (cytosol)
   Genes: PP_5132

2. Phosphoribosylglycinamide formyltransferase (GARFT), EC 2.1.2.2
   10-Formyltetrahydrofolate + N1-(5-Phospho-D-ribosyl)glycinamide <-> N2-Formyl-N1-(5-phospho-D-ribosyl)glycinamide + H+ + 5,6,7,8-Tetrahydrofolate  (cytosol)
   Genes: PP_1664

3. Methylenetetrahydrofolate dehydrogenase (NADP) (MTHFD), EC 1.5.1.5
   5,10-Methylenetetrahydrofolate + Nicotinamide adenine dinucleotide phosphate <-> 5,10-Methenyltetrahydrofolate + Nicotinamide adenine dinucleotide phosphate - reduced  (cytosol)
   Genes: PP_2265 or PP_1945

4. Methenyltetrahydrofolate cyclohydrolase (MTHFC), EC 3.5.4.9
   H2O + 5,10-Methenyltetrahydrofolate <-> 10-Formyltetrahydrofolate + H+  (cytosol)
   Genes: PP_2265 or PP_1945

5. Formyltetrahydrofolate deformylase (FTHFD), EC 3.5.1.10
   10-Formyltetrahydrofolate + H2O -> Formate + H+ + 5,6,7,8-Tetrahydrofolate  (cytosol)
   Genes: PP_1943 or PP_0327 or PP_1367

6. 5 10 methylenetetrahydrofolatereductase  NADPH (MTHFR3), EC 1.5.1.20
   2 H+ + 5,10-Methylenetetrahydrofolate + Nicotinamide adenine dinucleotide phosphate - reduced -> 5-Methyltetrahydrofolate + Nicotinamide adenine dinucleotide phosphate  (cytosol)
   Genes: PP_4977